One subsystem of bin_007 (David-Lee86/min-com-choc), a genome-scale metabolic model of an organism or community that the file does not name: 13 reactions and 18 genes.

reaction | equation | compartment | EC | gene rule | PMID
2-Phospho-D-glycerate hydro-lyase | 2-phospho-D-glycerate <-> phosphoenolpyruvate + H2O | cytosol | - | bin_007_contig30_166666_168003_+ | -
ATP:oxaloacetate carboxy-lyase (transphosphorylating) | oxaloacetate + ATP <-> CO2 + phosphoenolpyruvate + ADP | cytosol | - | - | -
ATP:pyruvate,water phosphotransferase | H2O + pyruvate + ATP <-> 2 H+ + phosphate + phosphoenolpyruvate + AMP | cytosol | - | (bin_007_contig26_60524_60874_-) or (bin_007_contig26_60874_63042_-) | -
(S)-Malate:NADP+ oxidoreductase(oxaloacetate-decarboxylating) | (S)-malate + NAD+ -> pyruvate + CO2 + NADH | cytosol | - | bin_007_contig30_93949_95583_- | -
(S)-Malate:NADP+ oxidoreductase(oxaloacetate-decarboxylating) | (S)-malate + NADP+ -> pyruvate + CO2 + NADPH | cytosol | - | (bin_007_contig11_107753_108379_-) or (bin_007_contig11_106092_107759_-) or (bin_007_contig28_239407_240720_-) or (bin_007_contig30_93949_95583_-) | -
phosphoglycerate mutase | 2-phospho-D-glycerate <-> 3-phospho-D-glycerate | cytosol | - | bin_007_contig17_87161_87907_- | -
ATP:3-phospho-D-glycerate 1-phosphotransferase | 3-phospho-D-glycerate + ATP <-> 3-phospho-D-glyceroyl phosphate + ADP | cytosol | - | bin_007_contig5_214410_215582_+ | -
D-Glyceraldehyde-3-phosphate:NAD+ oxidoreductase(phosphorylating) | D-glyceraldehyde 3-phosphate + phosphate + NAD+ <-> H+ + 3-phospho-D-glyceroyl phosphate + NADH | cytosol | - | bin_007_contig6_127294_128307_+ | -
(S)-malate:NAD+ oxidoreductase | (S)-malate + NAD+ <-> oxaloacetate + NADH + H+ | cytosol | - | bin_007_contig28_98038_98361_+ | -
1,6-Diphosphofructose aldolase | β-D-fructofuranose 1,6-bisphosphate <-> glycerone phosphate + D-glyceraldehyde 3-phosphate | cytosol | - | bin_007_contig6_121855_122865_- | -
D-Glyceraldehyde-3-phosphate ketol-isomerase | D-glyceraldehyde 3-phosphate <-> glycerone phosphate | cytosol | - | (bin_007_contig14_537799_538197_+) or (bin_007_contig14_537429_537683_+) | -
beta-D-Glucose 6-phosphate ketol-isomerase | α-D-glucose 6-phosphate <-> β-D-fructofuranose 6-phosphate | cytosol | - | (bin_007_contig9_90875_92509_+) or (bin_007_contig9_76467_77474_+) or (bin_007_contig9_77471_78121_+) | -
D-fructose 1,6-diphosphatase | β-D-fructofuranose 1,6-bisphosphate + H2O -> β-D-fructofuranose 6-phosphate + phosphate | cytosol | - | bin_007_contig5_580156_581169_- | -

Genes: bin_007_contig30_166666_168003_+, bin_007_contig30_93949_95583_-, bin_007_contig11_107753_108379_-, bin_007_contig11_106092_107759_-, bin_007_contig28_239407_240720_-, bin_007_contig17_87161_87907_-, bin_007_contig14_537799_538197_+, bin_007_contig14_537429_537683_+, bin_007_contig28_98038_98361_+, bin_007_contig6_127294_128307_+, bin_007_contig6_121855_122865_-, bin_007_contig9_90875_92509_+, bin_007_contig9_76467_77474_+, bin_007_contig9_77471_78121_+, bin_007_contig5_214410_215582_+, bin_007_contig5_580156_581169_-, bin_007_contig26_60524_60874_-, bin_007_contig26_60874_63042_-

Subsystem: gluconeogenesis I